# Cardiolipin Biosynthesis CL(i-12:0/i-13:0/a-17:0/i-14:0)[rac] (SMP0382256)

Organism: Homo sapiens
Category: Metabolite Pathway / Metabolic

## Summary
Cardiolipin (CL) is an important component of the inner mitochondrial membrane where it constitutes about 20% of the total lipid composition. It is essential for the optimal function of numerous enzymes that are involved in mitochondrial energy metabolism (Wikipedia). Cardiolipin biosynthesis occurs mainly in the mitochondria, but there also exists an alternative synthesis route for CDP-diacylglycerol that takes place in the endoplasmic reticulum. This second route may supplement this pathway. All membrane-localized enzymes are coloured dark green in the image. First, dihydroxyacetone phosphate (or glycerone phosphate) from glycolysis is used by the cytosolic enzyme glycerol-3-phosphate dehydrogenase [NAD(+)] to synthesize sn-glycerol 3-phosphate. Second, the mitochondrial outer membrane enzyme glycerol-3-phosphate acyltransferase esterifies an acyl-group to the sn-1 position of sn-glycerol 3-phosphate to form 1-acyl-sn-glycerol 3-phosphate (lysophosphatidic acid or LPA). Third, the enzyme 1-acyl-sn-glycerol-3-phosphate acyltransferase converts LPA into phosphatidic acid (PA or 1,2-diacyl-sn-glycerol 3-phosphate) by esterifying an acyl-group to the sn-2 position of the glycerol backbone. PA is then transferred to the inner mitochondrial membrane to continue cardiolipin synthesis. Fourth, magnesium-dependent phosphatidate cytidylyltransferase catalyzes the conversion of PA into CDP-diacylglycerol. Fifth, CDP-diacylglycerol--glycerol-3-phosphate 3-phosphatidyltransferase synthesizes phosphatidylglycerophosphate (PGP). Sixth, phosphatidylglycerophosphatase and protein-tyrosine phosphatase dephosphorylates PGP to form phosphatidylglycerol (PG). Last, cardiolipin synthase catalyzes the synthesis of cardiolipin by transferring a phosphatidyl group from a second CDP-diacylglycerol to PG. It requires a divalent metal cation cofactor.

## Reactions among these elements
1. Dihydroxyacetone phosphate + NADH => Glycerol 3-phosphate + NAD; catalysed by Glycerol-3-phosphate dehydrogenase [NAD(+)], cytoplasmic (GPD1)
2. Isododecanoyl-CoA + Glycerol 3-phosphate => Coenzyme A + LysoPA(i-12:0/0:0); catalysed by Glycerol-3-phosphate acyltransferase (GPAM)
3. LysoPA(i-12:0/0:0) + Isotridecanoyl-CoA => PA(i-12:0/i-13:0) + Coenzyme A; catalysed by 1-Acyl-sn-glycerol-3-phosphate acyltransferase epsilon (AGPAT5)
4. Cytidine triphosphate + PA(i-12:0/i-13:0) => Pyrophosphate + CDP-DG(i-12:0/i-13:0); catalysed by Phosphatidate cytidylyltransferase 2 (CDS2)
5. CDP-DG(i-12:0/i-13:0) + Glycerol 3-phosphate => PGP(i-12:0/i-13:0) + Cytidine monophosphate; catalysed by CDP-diacylglycerol--glycerol-3-phosphate 3-phosphatidyltransferase, mitochondrial (PGS1)

## Proteins
Glycerol-3-phosphate dehydrogenase [NAD(+)], cytoplasmic (GPD1, P21695); 1-Acyl-sn-glycerol-3-phosphate acyltransferase epsilon (AGPAT5, Q9NUQ2); Phosphatidate cytidylyltransferase 2 (CDS2, O95674); CDP-diacylglycerol--glycerol-3-phosphate 3-phosphatidyltransferase, mitochondrial (PGS1, Q32NB8); Phosphatidylglycerophosphatase and protein-tyrosine phosphatase 1 (PTPMT1, Q8WUK0); Cardiolipin synthase (CRLS1, Q9UJA2); Glycerol-3-phosphate acyltransferase

## Genes in the diagram
GPAM

## Metabolites
CDP-DG(a-17:0/i-14:0); CDP-DG(i-12:0/i-13:0); Coenzyme A; Cytidine monophosphate; Cytidine triphosphate; Dihydroxyacetone phosphate; Glycerol 3-phosphate; Hydrogen Ion; Isododecanoyl-CoA; Isotridecanoyl-CoA; LysoPA(i-12:0/0:0); NAD; NADH; PA(i-12:0/i-13:0); PG(16:0/16:0); PGP(i-12:0/i-13:0); Phosphate; Pyrophosphate; Water

## References
PMID 16678169, PMID 21173190, PMID 22409430, PMID 18238778, PMID 24549054, PMID 7772607, PMID 14702039, PMID 17974005